Lreu_se (Lactobacillus_reuteri_MM41A_GEM): Polycyclic aromatic hydrocarbon degradation
Organism: Limosilactobacillus reuteri
3 reactions and 2 genes.
The model file names no subsystems; reactions are grouped by the subsystem or pathway that their identifiers have in BiGG, VMH, KEGG or MetaCyc, so a group may be only a fragment of its pathway.

reaction | equation | compartment | EC | gene rule | PMID
rxn03921 | H2O + NAD + 1-Hydroxy-2-naphthaldehyde <=> NADH + 2 H+ + 1-Hydroxy-2-naphthoate | cytosol_0 | 1.2.1.- | MBLCLPDI_00700 | -
rxn07609 | H2O + 2-Hydroxy-6-oxo-6-(2-carboxyphenyl)-hexa-2,4-dienoate <=> H+ + Oxopent-4-enoate + Phthalate | cytosol_0 | 3.7.1.- | MBLCLPDI_01871 | -
2 formylbenzoate NAD plus oxidoreductase | H2O + NAD + o-Formylbenzoic acid <=> NADH + 2 H+ + Phthalate | cytosol_0 | 1.2.1.78 | MBLCLPDI_00700 | -

Genes: MBLCLPDI_00700, MBLCLPDI_01871